408139.4 (emmamglass/ProbioticsAndWomensHealth): Pyrimidine metabolism
Organism: Leptospira kmetyi
61 reactions and 38 genes.
The model file names no subsystems; reactions are grouped by the subsystem or pathway that their identifiers have in BiGG, VMH, KEGG or MetaCyc, so a group may be only a fragment of its pathway.
Gene identifiers with a prefix, such as bsun:A4G13_10170, appear to be sequence matches in KEGG and can belong to other species.

1. Udpglucose Pyrophosphohydrolase, EC 3.6.1.45, 3.6.1.8, 3.6.1.9
   UDP-glucose + H2O => Glucose-1-phosphate + 2 H+ + UMP  (cytosol)
   Genes: bsun:A4G13_10170

2. Ump Kinase, EC 2.7.4.14, 2.7.4.22, 2.7.4.4
   ATP + H+ + UMP <=> ADP + UDP  (cytosol)
   Genes: lkm:EFP84_17045 or lkm:EFP84_16325

3. ITP:uridine 5'-phosphotransferase, EC 2.7.1.48
   ITP + Uridine <=> H+ + IDP + UMP  (cytosol)
   Genes: lmoi:VV02_10160

4. ITP:cytidine 5'-phosphotransferase, EC 2.7.1.48
   ITP + Cytidine <=> CMP + H+ + IDP  (cytosol)
   Genes: lmoi:VV02_10160

5. dUTP:uridine 5'-phosphotransferase, EC 2.7.1.48
   Uridine + dUTP <=> H+ + UMP + dUDP  (cytosol)
   Genes: lmoi:VV02_10160

6. dGTP:uridine 5'-phosphotransferase, EC 2.7.1.48
   dGTP + Uridine <=> H+ + UMP + dGDP  (cytosol)
   Genes: lmoi:VV02_10160

7. GTP:uridine 5'-phosphotransferase, EC 2.7.1.48
   GTP + Uridine <=> GDP + H+ + UMP  (cytosol)
   Genes: lmoi:VV02_10160

8. UTP:uridine 5'-phosphotransferase, EC 2.7.1.48
   UTP + Uridine <=> UDP + H+ + UMP  (cytosol)
   Genes: lmoi:VV02_10160

9. dCTP:uridine 5'-phosphotransferase, EC 2.7.1.48
   Uridine + dCTP <=> H+ + UMP + dCDP  (cytosol)
   Genes: lmoi:VV02_10160

10. dTTP:uridine 5'-phosphotransferase, EC 2.7.1.48
   Uridine + TTP <=> H+ + UMP + dTDP  (cytosol)
   Genes: lmoi:VV02_10160

11. ATP:uridine 5'-phosphotransferase, EC 2.7.1.48
   ATP + Uridine <=> ADP + H+ + UMP  (cytosol)
   Genes: lmoi:VV02_10160

12. dATP:uridine 5'-phosphotransferase, EC 2.7.1.48
   dATP + Uridine <=> H+ + UMP + dADP  (cytosol)
   Genes: lmoi:VV02_10160

13. Rxnqt-4150, EC 3.1.3.5
   H2O + UMP => Phosphate + Uridine  (cytosol)
   Genes: lkm:EFP84_08350

14. Uridine:Phosphate Alpha-D-Ribosyltransferase, EC 2.4.2.2, 2.4.2.3
   Uridine + Phosphate <=> Uracil + Ribose 1-phosphate  (cytosol)
   Genes: lkm:EFP84_12405

15. deoxyuridine:orthophosphate 2-deoxy-D-ribosyltransferase, EC 2.4.2.1, 2.4.2.23, 2.4.2.3
   Phosphate + Deoxyuridine <=> Uracil + deoxyribose-1-phosphate  (cytosol)
   Genes: lkm:EFP84_09010

16. Thymidine:Phosphate Deoxy-Alpha-D-Ribosyltransferase, EC 2.4.2.2, 2.4.2.4
   Thymidine + Phosphate <=> deoxyribose-1-phosphate + Thymine  (cytosol)
   Genes: lkm:EFP84_12405 or lkm:EFP84_09010

17. 5-Methylcytosine aminohydrolase, EC 3.5.4.1
   5-Methylcytosine + H2O + H+ <=> Thymine + NH3  (cytosol)
   Genes: lil:LA_4330

18. Cytidine:orthophosphate alpha-D-ribosyltransferase, EC 2.4.2.2
   Cytosine + Ribose 1-phosphate => Cytidine + Phosphate  (cytosol)
   Genes: lkm:EFP84_12405

19. dCTP:cytidine 5'-phosphotransferase, EC 2.7.1.48
   dCTP + Cytidine <=> CMP + H+ + dCDP  (cytosol)
   Genes: lmoi:VV02_10160

20. 2'-Deoxycytidine diphosphate:oxidized-thioredoxin 2'-oxidoreductase, EC 1.17.4.1
   CDP + trdrd <=> dCDP + H2O + trdox  (cytosol)
   Genes: lkm:EFP84_02085 or mkr:MKOR_38700

21. Dcdp Phosphotransferase, EC 2.7.4.6
   ATP + dCDP <=> ADP + dCTP  (cytosol)
   Genes: lkm:EFP84_10070

22. Dctp Deaminase, EC 3.5.4.13
   dCTP + H2O + H+ <=> NH3 + dUTP  (cytosol)
   Genes: lkm:EFP84_11190

23. Dutp Pyrophosphatase, EC 3.6.1.19, 3.6.1.23
   dUTP + H2O => PPi + 2 H+ + dUMP  (cytosol)
   Genes: lkm:EFP84_17215 or lkm:EFP84_13405

24. 5,10-Methylenetetrahydrofolate,Nadph:Dump C-Methyltransferase, EC 2.1.1.148
   dUMP + 5-10-Methylenetetrahydrofolate + FADH2 <=> dTMP + FAD + Tetrahydrofolate  (cytosol)
   Genes: marc:AR505_0076

25. Thymidylate Kinase, EC 2.7.4.12, 2.7.4.13, 2.7.4.9
   ATP + H+ + dTMP <=> dTDP + ADP  (cytosol)
   Genes: fsy:FsymDg_4341 or lkm:EFP84_15840

26. Dtdp Phosphotransferase, EC 2.7.4.6
   ATP + dTDP <=> ADP + TTP  (cytosol)
   Genes: lkm:EFP84_10070

27. dTTP:cytidine 5'-phosphotransferase, EC 2.7.1.48
   TTP + Cytidine <=> CMP + H+ + dTDP  (cytosol)
   Genes: lmoi:VV02_10160

28. 5'-nucleotidase (dTMP), EC 3.1.3.35, 3.1.3.5
   H2O + dTMP => Phosphate + Thymidine  (cytosol)
   Genes: lkm:EFP84_08350

29. ATP:dUMP phosphotransferase, EC 2.7.4.4, 2.7.4.9
   ATP + H+ + dUMP <=> ADP + dUDP  (cytosol)
   Genes: fsy:FsymDg_4341 or lkm:EFP84_15840

30. 2'-Deoxyuridine 5'-diphosphate:oxidized-thioredoxin, EC 1.17.4.1
   trdrd + UDP <=> dUDP + trdox + H2O  (cytosol)
   Genes: lkm:EFP84_02085 or mkr:MKOR_38700

31. Dudp Phosphotransferase, EC 2.7.4.6
   ATP + dUDP <=> ADP + dUTP  (cytosol)
   Genes: lkm:EFP84_10070

32. dUTP:cytidine 5'-phosphotransferase, EC 2.7.1.48
   dUTP + Cytidine <=> CMP + H+ + dUDP  (cytosol)
   Genes: lmoi:VV02_10160

33. Thioredoxin Reductase (Nadph), EC 1.6.4.5, 1.8.1.9
   NADPH + H+ + trdox <=> NADP + trdrd  (cytosol)
   Genes: arl:AFL94_09300 or mbas:ALGA_1019 or lkm:EFP84_02865 or mjl:Mjls_5689 or sali:L593_11230 or snr:SNOUR_02560

34. 5,10-Methylenetetrahydrofolate:dUMP C-methyltransferase, EC 2.1.1.45
   5-10-Methylenetetrahydrofolate + dUMP => Dihydrofolate + dTMP  (cytosol)
   Genes: lbj:LBJ_0746

35. 5'-Nucleotidase (Dump), EC 3.1.3.5
   H2O + dUMP => Deoxyuridine + Phosphate  (cytosol)
   Genes: lkm:EFP84_08350

36. Cytidylate Kinase, EC 2.7.4.14, 2.7.4.25
   ATP + H+ + dCMP <=> ADP + dCDP  (cytosol)
   Genes: lkm:EFP84_16325

37. UTP:cytidine 5'-phosphotransferase, EC 2.7.1.48
   UTP + Cytidine <=> UDP + CMP + H+  (cytosol)
   Genes: lmoi:VV02_10160

38. dGTP:cytidine 5'-phosphotransferase, EC 2.7.1.48
   dGTP + Cytidine <=> CMP + H+ + dGDP  (cytosol)
   Genes: lmoi:VV02_10160

39. ATP:cytidine 5'-phosphotransferase, EC 2.7.1.-, 2.7.1.213, 2.7.1.48
   ATP + Cytidine <=> ADP + CMP + H+  (cytosol)
   Genes: lmoi:VV02_10160

40. GTP:cytidine 5'-phosphotransferase, EC 2.7.1.-, 2.7.1.48
   GTP + Cytidine <=> GDP + CMP + H+  (cytosol)
   Genes: lmoi:VV02_10160

41. dATP:cytidine 5'-phosphotransferase, EC 2.7.1.48
   dATP + Cytidine <=> CMP + H+ + dADP  (cytosol)
   Genes: lmoi:VV02_10160

42. Cytosine aminohydrolase, EC 3.5.4.1
   H2O + H+ + Cytosine => NH3 + Uracil  (cytosol)
   Genes: lil:LA_4330

43. CARBPSYN-RXN, EC 6.3.5.5
   H2O + 2 ATP + L-Glutamine + H2CO3 => 2 ADP + Phosphate + L-Glutamate + 2 H+ + Carbamoylphosphate  (cytosol)
   Genes: lkm:EFP84_16235 or ctc:CTC_01706 or lkm:EFP84_15915 or haxi:HAALTHF_04080n

44. ASPCARBTRANS-RXN, EC 2.1.3.2
   L-Aspartate + Carbamoylphosphate => Phosphate + H+ + N-Carbamoyl-L-aspartate  (cytosol)
   Genes: lkm:EFP84_16795

45. Dihydroorotase, EC 3.5.2.3
   N-Carbamoyl-L-aspartate + H+ <=> S-Dihydroorotate + H2O  (cytosol)
   Genes: lkm:EFP84_09045

46. (S)-dihydroorotate:quinone oxidoreductase, EC 1.3.5.2
   S-Dihydroorotate + Chinone <=> Orotate + Quinol  (cytosol)
   Genes: lkm:EFP84_10510

47. OPRT, EC 2.4.2.10
   Orotidylic acid + PPi + H+ <=> PRPP + Orotate  (cytosol)
   Genes: lkm:EFP84_04580

48. (S)-Dihydroorotate:Nad+ Oxidoreductase, EC 1.3.1.14, 1.3.3.2
   NAD + S-Dihydroorotate <=> NADH + H+ + Orotate  (cytosol)
   Genes: metc:MTCT_1105

49. ATP:UDP phosphotransferase, EC 2.7.4.6
   ATP + UDP <=> ADP + UTP  (cytosol)
   Genes: lkm:EFP84_10070

50. Uridine triphosphate pyrophosphohydrolase, EC 3.6.1.19, 3.6.1.8
   UTP + H2O => UMP + PPi + 2 H+  (cytosol)
   Genes: bsun:A4G13_10170

51. CTP synthase, EC 6.3.4.2
   H2O + ATP + L-Glutamine + UTP => ADP + Phosphate + L-Glutamate + CTP + 2 H+  (cytosol)
   Genes: hhm:BN341_18130 or lkm:EFP84_01880

52. Ctp Diphosphohydrolase (Diphosphate-Forming), EC 3.6.1.-, 3.6.1.65, 3.6.1.8
   CTP + H2O => CMP + PPi + 2 H+  (cytosol)
   Genes: bsun:A4G13_10170

53. CTP aminohydrolase, EC 3.5.4.13
   H2O + CTP + H+ <=> NH3 + UTP  (cytosol)
   Genes: lkm:EFP84_11190

54. Utp:Ammonia Ligase (Adp-Forming), EC 6.3.4.2
   ATP + NH3 + UTP => ADP + Phosphate + CTP + 2 H+  (cytosol)
   Genes: hhm:BN341_18130 or lkm:EFP84_01880

55. ATP:CDP phosphotransferase, EC 2.7.4.6
   ATP + CDP <=> ADP + CTP  (cytosol)
   Genes: lkm:EFP84_10070

56. Atp:2'-Deoxy-5-Hydroxymethylcytidine-5'-Diphosphate Phosphotransferase, EC 2.7.4.6
   2'-Deoxy-5-hydroxymethylcytidine-5'-diphosphate + ATP <=> 2'-Deoxy-5-hydroxymethylcytidine-5'-triphosphate + ADP  (cytosol)
   Genes: lkm:EFP84_10070

57. 3-Hydroxypropionate:Nadp+ Oxidoreductase, EC 1.1.1.-, 1.1.1.298
   Hydracrylic acid + NADP <=> 3-Oxopropanoate + NADPH + H+  (cytosol)
   Genes: bhd:BHYOB78_08710 or amyt:AMYT_0392

58. 5'-Nucleotidase (Dcmp), EC 3.1.3.-, 3.1.3.5
   dCMP + H2O => Deoxycytidine + Phosphate  (cytosol)
   Genes: lkm:EFP84_08350

59. Cytidine-5'-Monophosphate Phosphohydrolase, EC 3.1.3.5, 3.1.3.91
   H2O + CMP => Phosphate + Cytidine  (cytosol)
   Genes: lkm:EFP84_08350

60. Cytidylate Kinase, EC 2.7.4.14, 2.7.4.25
   ATP + CMP + H+ <=> ADP + CDP  (cytosol)
   Genes: lkm:EFP84_16325

61. ODCase, EC 4.1.1.23
   H+ + Orotidylic acid => CO2 + UMP  (cytosol)
   Genes: lkm:EFP84_19940